Pathway: Propanoate metabolism - Candidatus Kinetoplastidibacterium crithidiae (ex Angomonas deanei ATCC 30255)
KEGG pathway kci00640
Organism: Candidatus Kinetoplastidibacterium crithidiae (ex Angomonas deanei ATCC 30255) (Prokaryotes > Bacteria > Betaproteobacteria > Kinetoplastidibacterium)
The steps and any description are KEGG's general ones. This genome's genes are matched to them by orthology.
Class: Metabolism > Carbohydrate metabolism

[Reactions]
  Propanoyl-CoA <=> Propionyladenylate. Propionyladenylate + CoA <=> AMP + Propanoyl-CoA (R00926, EC 6.2.1.1). Catalysed by acetyl-CoA synthetase: CKCE_0169.
  Propionyladenylate <=> Propanoate. ATP + Propanoate <=> Diphosphate + Propionyladenylate (R01354, EC 6.2.1.1). Catalysed by acetyl-CoA synthetase: CKCE_0169.
  Enzyme N6-(dihydrolipoyl)lysine => Enzyme N6-(lipoyl)lysine. Enzyme N6-(dihydrolipoyl)lysine + NAD+ <=> Enzyme N6-(lipoyl)lysine + NADH + H+ (R07618, EC 1.8.1.4). Catalysed by dihydrolipoyl dehydrogenase: odhL (CKCE_0179), CKCE_0325.
  Acetyl-CoA => Malonyl-CoA. ATP + Acetyl-CoA + HCO3- <=> ADP + Orthophosphate + Malonyl-CoA (R00742, EC 6.4.1.2). Catalysed by acetyl-CoA carboxylase, biotin carboxylase subunit: accC (CKCE_0474); acetyl-CoA carboxylase carboxyl transferase subunit alpha: accA (CKCE_0780); acetyl-CoA carboxylase carboxyl transferase subunit beta: accD (CKCE_0145); acetyl-CoA carboxylase biotin carboxyl carrier protein: CKCE_0475.
  Succinate <=> Succinyl-CoA. ATP + Succinate + CoA <=> ADP + Orthophosphate + Succinyl-CoA (R00405, EC 6.2.1.5). Catalysed by succinyl-CoA synthetase alpha subunit: sucD (CKCE_0418); succinyl-CoA synthetase beta subunit: sucC (CKCE_0419).
  2-Hydroxybutanoic acid <=> 2-Oxobutanoate. 2-Hydroxybutanoic acid + NAD+ <=> 2-Oxobutanoate + NADH + H+ (R01000, EC 1.1.1.27). Catalysed by L-lactate dehydrogenase: CKCE_0517.
